Reactions with no subsystem in an organism or community that the file does not name (part 1 of 3)
Subsystem of Oleispira_sp_MAG_03_testmultiplegenomes (TheMEMOLab/SalmonMicrobialGenomeAtlas_SMGA), a genome-scale metabolic model of an organism or community that the file does not name. It holds 308 reactions and 208 genes.

1. ferrocytochrome c hydrogen peroxide oxidoreductase (R_rxn00014), EC 1.11.1.5
   2 H+ + Hydrogen peroxide + 2 Ferrocytochrome c-553 ⇌ 2 H2O + 2 Ferricytochrome c-553  (cytosol)
   Genes: Oleispira_sp._MAG_03__testmultiplegenomes.RAST.CDS.504 or Oleispira_sp._MAG_03__testmultiplegenomes.RAST.CDS.3419 or Oleispira_sp._MAG_03__testmultiplegenomes.RAST.CDS.1117

2. NADH hydrogen peroxide oxidoreductase (R_rxn00066), EC 1.11.1.1
   H+ + Hydrogen peroxide + NADH → 2 H2O + NAD+  (cytosol)
   Genes: (Oleispira_sp._MAG_03__testmultiplegenomes.RAST.CDS.2531 or Oleispira_sp._MAG_03__testmultiplegenomes.RAST.CDS.465 or Oleispira_sp._MAG_03__testmultiplegenomes.RAST.CDS.1416) or Oleispira_sp._MAG_03__testmultiplegenomes.RAST.CDS.1417

3. polyphosphate kinase (R_rxn00104), EC 2.7.4.1
   ATP + H+ + Diphosphate ⇌ ADP + Inorganic triphosphate  (cytosol)
   Genes: Oleispira_sp._MAG_03__testmultiplegenomes.RAST.CDS.2698

4. adenylate kinase Inorganic triphosphate (R_rxn10052)
   AMP + Inorganic triphosphate ⇌ ADP + Diphosphate  (cytosol)
   Genes: Oleispira_sp._MAG_03__testmultiplegenomes.RAST.CDS.2875

5. R_rxn42230, EC 2.5.1.17
   2 ATP + Reduced-Flavoproteins + 2 Cbi(II) ⇌ 3 H+ + 2 Inorganic triphosphate + 2 Adenosyl cobinamide + Oxidized-Flavoproteins  (cytosol)
   Genes: (Oleispira_sp._MAG_03__testmultiplegenomes.RAST.CDS.2245 or Oleispira_sp._MAG_03__testmultiplegenomes.RAST.CDS.2104) or Oleispira_sp._MAG_03__testmultiplegenomes.RAST.CDS.119

6. Adenosine 3 5 bisphosphate 3 phosphohydrolase (R_rxn00137), EC 3.1.3.7
   H2O + Adenosine 3',5'-bisphosphate → Phosphate + AMP  (cytosol)
   Genes: Oleispira_sp._MAG_03__testmultiplegenomes.RAST.CDS.745

7. S Malate oxygen oxidoreductase (R_rxn00264), EC 1.1.3.3
   O2 + L-Malate → Hydrogen peroxide + Oxaloacetate  (cytosol)
   Genes: Oleispira_sp._MAG_03__testmultiplegenomes.RAST.CDS.771 or Oleispira_sp._MAG_03__testmultiplegenomes.RAST.CDS.1597

8. D glucose 6 phosphate aldose ketose isomerase (R_rxn00558), EC 5.3.1.9
   D-Glucose 6-phosphate ⇌ D-Fructose 6-phosphate  (cytosol)
   Genes: Oleispira_sp._MAG_03__testmultiplegenomes.RAST.CDS.1699

9. D mannose 6 phosphate aldose ketose isomerase (R_rxn00559), EC 5.3.1.8
   D-Mannose 6-phosphate ⇌ D-Fructose 6-phosphate  (cytosol)
   Genes: Oleispira_sp._MAG_03__testmultiplegenomes.RAST.CDS.751 or Oleispira_sp._MAG_03__testmultiplegenomes.RAST.CDS.1910

10. Acetyl CoA maltose O acetyltransferase (R_rxn01133), EC 2.3.1.79
   Acetyl-CoA + Maltose → CoA + Acetyl-maltose  (cytosol)
   Genes: Oleispira_sp._MAG_03__testmultiplegenomes.RAST.CDS.590

11. Dihydrolipoamide NAD plus oxidoreductase (R_rxn01241), EC 1.8.1.4
   NAD+ + Dihydrolipoamide ⇌ H+ + NADH + Lipoamide  (cytosol)
   Genes: Oleispira_sp._MAG_03__testmultiplegenomes.RAST.CDS.3213

12. 3 Hydroxy 2 methylpropanoate NAD plus oxidoreductase (R_rxn01480), EC 1.1.1.31
   NAD+ + 3-Hydroxy-2-methylpropanoate ⇌ H+ + NADH + 2-Methyl-3-oxopropanoate  (cytosol)
   Genes: Oleispira_sp._MAG_03__testmultiplegenomes.RAST.CDS.3463

13. O Succinylbenzoyl CoA 1 4 dihydroxy 2 naphthoate lyase (R_rxn02898), EC 4.1.3.36
   O-Succinylbenzoyl-CoA → CoA + 1,4-Dihydroxy-2-naphthoate  (cytosol)
   Genes: unknown gene

14. S 2 Aceto 2 hydroxybutanoate pyruvate lyase carboxylating (R_rxn03194), EC 2.2.1.6
   Hydroxy ethyl Thiamin diphosphate + 2-Oxobutanoate ⇌ Thiamine diphosphate + (S)-2-Aceto-2-hydroxybutanoate  (cytosol)
   Genes: (Oleispira_sp._MAG_03__testmultiplegenomes.RAST.CDS.3114 or Oleispira_sp._MAG_03__testmultiplegenomes.RAST.CDS.1387) and Oleispira_sp._MAG_03__testmultiplegenomes.RAST.CDS.3113

15. GramNegativeBiomass auto biomass (bio1)
   40.1102 ATP + 35.5403 H2O + 0.00280616 Thiamine diphosphate + 0.00280616 Riboflavin + 0.00280616 Fe2+ + 0.00280616 Iron (Fe3+) + 0.00280616 NAD+ + 0.00280616 NADP+ + 0.219088 L-Glutamate + 0.219088 L-Glutamine + 0.00280616 Reduced glutathione + 0.00280616 CoA + 0.0908319 UTP + 0.00280616 FMN + 0.00280616 FAD + 0.127801 L-Methionine + 0.00280616 S-Adenosyl-L-methionine + 0.179456 L-Serine + 0.427934 L-Alanine + 0.00280616 Pyridoxal 5'-phosphate + 0.00280616 Protoheme + 0.135407 GTP + 0.200831 L-Aspartate + 0.50987 Glycine + 0.00280616 UDP-N-acetyl-D-glucosamine + 0.285438 L-Lysine + 0.0841036 CTP + 0.00280616 Sulfate + 0.246697 L-Arginine + 0.0472019 L-Tryptophan + 0.154519 L-Phenylalanine + 0.120677 L-Tyrosine + 0.0761465 L-Cysteine + 0.00280616 5,6,7,8-Tetrahydrofolate + 0.00280616 10-Formyltetrahydrofolate + 0.00280616 5-Methyltetrahydrofolate + 0.211073 L-Threonine + 0.375389 L-Leucine + 0.0185535 DATP + 0.00280616 Putrescine + 0.0792636 L-Histidine + 0.352233 L-Valine + 0.184355 L-Proline + 0.00280616 Adenosylcobalamin + 0.0134905 DGTP + 0.00280616 Spermidine + 0.0185535 DTTP + 0.241799 L-Isoleucine + 0.0134905 DCTP + 0.00280616 Siroheme + 0.00280616 Co2+ + 0.0250106 Undecaprenyl diphosphate + 0.00280616 Zinc + 0.00280616 Potassium + 0.00280616 ACP + 0.200831 L-Asparagine + 0.00280616 Calcium + 0.00280616 Copper + 0.00280616 Magnesium + 0.00280616 Manganese + 0.0311453 Phosphatidylethanolamine (dioctadecanoyl, n-C18:0) + 0.0311453 Phosphatidylglycerol (dioctadecanoyl, n-C18:0) + 0.00280616 Chloride + 0.00280616 Menaquinone 8 + 0.00280616 Ubiquinone-8 + 0.00280616 2-Demethylmenaquinone 8 + 0.0250106 Core oligosaccharide lipid A + 0.00280616 Biotin + 0.0250106 PGP + 0.0311453 Cardiolipin (tetraoctadecanoyl, n-C18:0) + proteinsynth + dnarep + rnatrans → 40 H+ + 40 ADP + 39.9972 Phosphate + Biomass: total + 0.484606 Diphosphate + 0.00280616 5,6-Dimethylbenzimidazole + 0.00280616 Cobinamide + 0.00280616 Apoprotein + 0.0250106 PGPm1  (cytosol)

16. Peptidoglycan subunit synthesis (R_rxn10199)
   Undecaprenyl-diphospho-N-acetylmuramoyl-(N-acetylglucosamine)-L-ala-D-glu-meso-2,6-diaminopimeloyl-D-ala-D-ala + PGPm1 ⇌ Undecaprenyl diphosphate + PGP  (cytosol)
   Genes: Oleispira_sp._MAG_03__testmultiplegenomes.RAST.CDS.2986 or Oleispira_sp._MAG_03__testmultiplegenomes.RAST.CDS.1112 or Oleispira_sp._MAG_03__testmultiplegenomes.RAST.CDS.808

17. ATP L selenomethione S adenosyltransferase (R_rxn03264), EC 2.5.1.6
   ATP + H2O + Selenomethionine → H+ + Phosphate + Diphosphate + Se-Adenosylselenomethionine  (cytosol)
   Genes: Oleispira_sp._MAG_03__testmultiplegenomes.RAST.CDS.2652

18. dTDP 6 deoxy L mannose NADP plus 4 oxidoreductase (R_rxn03269), EC 1.1.1.133
   NADP+ + gdprmn ⇌ H+ + NADPH + gdpormn  (cytosol)
   Genes: Oleispira_sp._MAG_03__testmultiplegenomes.RAST.CDS.1851 or Oleispira_sp._MAG_03__testmultiplegenomes.RAST.CDS.94 or Oleispira_sp._MAG_03__testmultiplegenomes.RAST.CDS.1912

19. Undecaprenyl diphospho N acetylmuramoyl N acetylglucosamine (R_rxn03406), EC 6.3.1.2
   ATP + Ammonium + Undecaprenyl-diphospho-N-acetylmuramoyl-(N-acetylglucosamine)-L-alanyl-D-glutamyl-L-lysyl-D-alanyl-D-alanine → H+ + ADP + Phosphate + Undecaprenyl-diphospho-N-acetylmuramoyl-(N-acetylglucosamine)-L-alanyl-D-glutaminyl-L-lysyl-D-alanyl-D-alanine  (cytosol)
   Genes: Oleispira_sp._MAG_03__testmultiplegenomes.RAST.CDS.2637

20. Undecaprenyl diphospho N acetylmuramoyl N acetylglucosamine (R_rxn03409), EC 6.3.1.2
   ATP + Ammonium + Undecaprenyl-diphospho-N-acetylmuramoyl-(N-acetylglucosamine)-L-ala-D-glu-meso-2,6-diaminopimeloyl-D-ala-D-ala → H+ + ADP + Phosphate + Undecaprenyl-diphospho-N-acetylmuramoyl-(N-acetylglucosamine)-L-alanyl-D-glutaminyl-meso-2,6-diaminopimeloyl-D-alanyl-D-alanine  (cytosol)
   Genes: Oleispira_sp._MAG_03__testmultiplegenomes.RAST.CDS.2637

21. nitric oxide NADPH2 oxygen oxidoreductase (R_rxn03990), EC 1.14.12.17
   2 O2 + NADH + 2 Nitric oxide → H+ + NAD+ + 2 Nitrate  (cytosol)
   Genes: Oleispira_sp._MAG_03__testmultiplegenomes.RAST.CDS.930

22. nitric oxide NADPH2 oxygen oxidoreductase (R_rxn03991), EC 1.14.12.17
   2 O2 + NADPH + 2 Nitric oxide → H+ + NADP+ + 2 Nitrate  (cytosol)
   Genes: Oleispira_sp._MAG_03__testmultiplegenomes.RAST.CDS.930

23. R06063 (R_rxn04132)
   H2O + 5-Hydroxyisourate → H+ + CO2 + alltn_R  (cytosol)
   Genes: unknown gene

24. R06064 (R_rxn04133)
   H2O + 5-Hydroxyisourate → H+ + CO2 + Allantoin  (cytosol)
   Genes: unknown gene

25. menaquinone biosynthesis protein related (R_rxn04675), EC 2.5.1.64, 4.1.1.71, 4.1.3.-
   H+ + 2-Oxoglutarate + Isochorismate → Pyruvate + CO2 + 2-Succinyl-6-hydroxy-2,4-cyclohexadiene-1-carboxylate  (cytosol)
   Genes: unknown gene

26. FACOAL140ISO (R_rxn05247), EC 6.2.1.3
   ATP + CoA + Fatty acid (Iso-C14:0) → Diphosphate + AMP + itdcoa  (cytosol)
   Genes: Oleispira_sp._MAG_03__testmultiplegenomes.RAST.CDS.178 or Oleispira_sp._MAG_03__testmultiplegenomes.RAST.CDS.3188 or Oleispira_sp._MAG_03__testmultiplegenomes.RAST.CDS.1347 or Oleispira_sp._MAG_03__testmultiplegenomes.RAST.CDS.3343

27. isotetradecanoyl glycerol 3 phosphate O acyltransferase (R_rxn10207), EC 2.3.1.15
   Glycerol 3-phosphate + itdcoa → CoA + 1itdecg3p  (cytosol)
   Genes: Oleispira_sp._MAG_03__testmultiplegenomes.RAST.CDS.2869

28. isotetradecanoyl 1 acylglycerol 3 phosphate O acyltransferase (R_rxn10216), EC 2.3.1.51
   itdcoa + 1itdecg3p → H+ + CoA + pai14  (cytosol)
   Genes: Oleispira_sp._MAG_03__testmultiplegenomes.RAST.CDS.2611 or Oleispira_sp._MAG_03__testmultiplegenomes.RAST.CDS.609

29. isotetradecanoyl phosphatidate cytidylyltransferase (R_rxn10222), EC 2.7.7.41
   CTP + pai14 → H+ + Diphosphate + cdpditdecg  (cytosol)
   Genes: Oleispira_sp._MAG_03__testmultiplegenomes.RAST.CDS.1864 or Oleispira_sp._MAG_03__testmultiplegenomes.RAST.CDS.1511

30. isotetradecanoyl CDPdiacylglycerol serine O phosphatidyltransferase (R_rxn10228), EC 2.7.8.8
   L-Serine + cdpditdecg → 2 H+ + CMP + psi14  (cytosol)
   Genes: Oleispira_sp._MAG_03__testmultiplegenomes.RAST.CDS.1795 or Oleispira_sp._MAG_03__testmultiplegenomes.RAST.CDS.18

31. isotetradecanoyl phosphatidylserine decarboxylase (R_rxn10234), EC 4.1.1.65
   2 H+ + psi14 → CO2 + pei14  (cytosol)
   Genes: Oleispira_sp._MAG_03__testmultiplegenomes.RAST.CDS.1714

32. isotetradecanoyl CDPdiacylglycerol sn glycerol 3 phosphate 3 phosphatidyltransferase (R_rxn10261), EC 2.7.8.5
   Glycerol 3-phosphate + cdpditdecg ⇌ CMP + pgpi14  (cytosol)
   Genes: Oleispira_sp._MAG_03__testmultiplegenomes.RAST.CDS.1137

33. isotetradecanoyl Phosphatidylglycerophosphate phosphohydrolase (R_rxn10267), EC 3.1.3.27
   H2O + pgpi14 → H+ + Phosphate + pgi14  (cytosol)
   Genes: Oleispira_sp._MAG_03__testmultiplegenomes.RAST.CDS.1626

34. FACOAL150anteiso (R_rxn05248), EC 6.2.1.3
   ATP + CoA + Fatty acid (Anteiso-C15:0) → Diphosphate + AMP + aipdcoa  (cytosol)
   Genes: Oleispira_sp._MAG_03__testmultiplegenomes.RAST.CDS.3188 or Oleispira_sp._MAG_03__testmultiplegenomes.RAST.CDS.1347 or Oleispira_sp._MAG_03__testmultiplegenomes.RAST.CDS.3343 or Oleispira_sp._MAG_03__testmultiplegenomes.RAST.CDS.178

35. anteisopentadecanoyl glycerol 3 phosphate O acyltransferase (R_rxn10209), EC 2.3.1.15
   Glycerol 3-phosphate + aipdcoa → CoA + 1aipdecg3p  (cytosol)
   Genes: Oleispira_sp._MAG_03__testmultiplegenomes.RAST.CDS.2869

36. anteisopentadecanoyl 1 acylglycerol 3 phosphate O acyltransferase (R_rxn10218), EC 2.3.1.51
   aipdcoa + 1aipdecg3p → H+ + CoA + paai15  (cytosol)
   Genes: Oleispira_sp._MAG_03__testmultiplegenomes.RAST.CDS.609 or Oleispira_sp._MAG_03__testmultiplegenomes.RAST.CDS.2611

37. anteisopentadecanoyl phosphatidate cytidylyltransferase (R_rxn10224), EC 2.7.7.41
   CTP + paai15 → H+ + Diphosphate + cdpdaipdecg  (cytosol)
   Genes: Oleispira_sp._MAG_03__testmultiplegenomes.RAST.CDS.1864 or Oleispira_sp._MAG_03__testmultiplegenomes.RAST.CDS.1511

38. anteisopentadecanoyl CDPdiacylglycerol serine O phosphatidyltransferase (R_rxn10230), EC 2.7.8.8
   L-Serine + cdpdaipdecg → 2 H+ + CMP + psai15  (cytosol)
   Genes: Oleispira_sp._MAG_03__testmultiplegenomes.RAST.CDS.18 or Oleispira_sp._MAG_03__testmultiplegenomes.RAST.CDS.1795

39. anteisopentadecanoyl phosphatidylserine decarboxylase (R_rxn10236), EC 4.1.1.65
   2 H+ + psai15 → CO2 + peai15  (cytosol)
   Genes: Oleispira_sp._MAG_03__testmultiplegenomes.RAST.CDS.1714

40. anteisopentadecanoyl CDPdiacylglycerol sn glycerol 3 phosphate 3 phosphatidyltransferase (R_rxn10263), EC 2.7.8.5
   Glycerol 3-phosphate + cdpdaipdecg ⇌ CMP + pgpai15  (cytosol)
   Genes: Oleispira_sp._MAG_03__testmultiplegenomes.RAST.CDS.1137

41. anteisopentadecanoyl Phosphatidylglycerophosphate phosphohydrolase (R_rxn10269), EC 3.1.3.27
   H2O + pgpai15 → H+ + Phosphate + pgai15  (cytosol)
   Genes: Oleispira_sp._MAG_03__testmultiplegenomes.RAST.CDS.1626

42. FACOAL150ISO (R_rxn05249), EC 6.2.1.3
   ATP + CoA + Fatty acid (Iso-C15:0) → Diphosphate + AMP + ipdcoa  (cytosol)
   Genes: Oleispira_sp._MAG_03__testmultiplegenomes.RAST.CDS.178 or Oleispira_sp._MAG_03__testmultiplegenomes.RAST.CDS.3343 or Oleispira_sp._MAG_03__testmultiplegenomes.RAST.CDS.1347 or Oleispira_sp._MAG_03__testmultiplegenomes.RAST.CDS.3188

43. isopentadecanoyl glycerol 3 phosphate O acyltransferase (R_rxn10208), EC 2.3.1.15
   Glycerol 3-phosphate + ipdcoa → CoA + 1ipdecg3p  (cytosol)
   Genes: Oleispira_sp._MAG_03__testmultiplegenomes.RAST.CDS.2869

44. isopentadecanoyl 1 acylglycerol 3 phosphate O acyltransferase (R_rxn10217), EC 2.3.1.51
   ipdcoa + 1ipdecg3p → H+ + CoA + pai15  (cytosol)
   Genes: Oleispira_sp._MAG_03__testmultiplegenomes.RAST.CDS.609 or Oleispira_sp._MAG_03__testmultiplegenomes.RAST.CDS.2611

45. isopentadecanoyl phosphatidate cytidylyltransferase (R_rxn10223), EC 2.7.7.41
   CTP + pai15 → H+ + Diphosphate + cdpdipdecg  (cytosol)
   Genes: Oleispira_sp._MAG_03__testmultiplegenomes.RAST.CDS.1511 or Oleispira_sp._MAG_03__testmultiplegenomes.RAST.CDS.1864

46. isopentadecanoyl CDPdiacylglycerol serine O phosphatidyltransferase (R_rxn10229), EC 2.7.8.8
   L-Serine + cdpdipdecg → 2 H+ + CMP + psi15  (cytosol)
   Genes: Oleispira_sp._MAG_03__testmultiplegenomes.RAST.CDS.1795 or Oleispira_sp._MAG_03__testmultiplegenomes.RAST.CDS.18

47. isopentadecanoyl phosphatidylserine decarboxylase (R_rxn10235), EC 4.1.1.65
   2 H+ + psi15 → CO2 + pei15  (cytosol)
   Genes: Oleispira_sp._MAG_03__testmultiplegenomes.RAST.CDS.1714

48. isopentadecanoyl CDPdiacylglycerol sn glycerol 3 phosphate 3 phosphatidyltransferase (R_rxn10262), EC 2.7.8.5
   Glycerol 3-phosphate + cdpdipdecg ⇌ CMP + pgpi15  (cytosol)
   Genes: Oleispira_sp._MAG_03__testmultiplegenomes.RAST.CDS.1137

49. isopentadecanoyl Phosphatidylglycerophosphate phosphohydrolase (R_rxn10268), EC 3.1.3.27
   H2O + pgpi15 → H+ + Phosphate + pgi15  (cytosol)
   Genes: Oleispira_sp._MAG_03__testmultiplegenomes.RAST.CDS.1626

50. FACOAL160ISO (R_rxn05250), EC 6.2.1.3
   ATP + CoA + Fatty acid (iso-C16:0) → Diphosphate + AMP + ihdcoa  (cytosol)
   Genes: Oleispira_sp._MAG_03__testmultiplegenomes.RAST.CDS.3188 or Oleispira_sp._MAG_03__testmultiplegenomes.RAST.CDS.3343 or Oleispira_sp._MAG_03__testmultiplegenomes.RAST.CDS.1347 or Oleispira_sp._MAG_03__testmultiplegenomes.RAST.CDS.178

51. isohexadecanoyl glycerol 3 phosphate O acyltransferase (R_rxn10210), EC 2.3.1.15
   Glycerol 3-phosphate + ihdcoa → CoA + 1ihdecg3p  (cytosol)
   Genes: Oleispira_sp._MAG_03__testmultiplegenomes.RAST.CDS.2869

52. isohexadecanoyl 1 acylglycerol 3 phosphate O acyltransferase (R_rxn10219), EC 2.3.1.51
   ihdcoa + 1ihdecg3p → H+ + CoA + pai16  (cytosol)
   Genes: Oleispira_sp._MAG_03__testmultiplegenomes.RAST.CDS.609 or Oleispira_sp._MAG_03__testmultiplegenomes.RAST.CDS.2611

53. isohexadecanoyl phosphatidate cytidylyltransferase (R_rxn10225), EC 2.7.7.41
   CTP + pai16 → H+ + Diphosphate + cdpdihdecg  (cytosol)
   Genes: Oleispira_sp._MAG_03__testmultiplegenomes.RAST.CDS.1864 or Oleispira_sp._MAG_03__testmultiplegenomes.RAST.CDS.1511

54. isohexadecanoyl CDPdiacylglycerol serine O phosphatidyltransferase (R_rxn10231), EC 2.7.8.8
   L-Serine + cdpdihdecg → 2 H+ + CMP + psi16  (cytosol)
   Genes: Oleispira_sp._MAG_03__testmultiplegenomes.RAST.CDS.1795 or Oleispira_sp._MAG_03__testmultiplegenomes.RAST.CDS.18

55. isohexadecanoyl phosphatidylserine decarboxylase (R_rxn10237), EC 4.1.1.65
   2 H+ + psi16 → CO2 + pei16  (cytosol)
   Genes: Oleispira_sp._MAG_03__testmultiplegenomes.RAST.CDS.1714

56. isohexadecanoyl CDPdiacylglycerol sn glycerol 3 phosphate 3 phosphatidyltransferase (R_rxn10264), EC 2.7.8.5
   Glycerol 3-phosphate + cdpdihdecg ⇌ CMP + pgpi16  (cytosol)
   Genes: Oleispira_sp._MAG_03__testmultiplegenomes.RAST.CDS.1137

57. isohexadecanoyl Phosphatidylglycerophosphate phosphohydrolase (R_rxn10270), EC 3.1.3.27
   H2O + pgpi16 → H+ + Phosphate + pgi16  (cytosol)
   Genes: Oleispira_sp._MAG_03__testmultiplegenomes.RAST.CDS.1626

58. FACOAL170anteiso (R_rxn05251), EC 6.2.1.3
   ATP + CoA + Fatty acid (Anteiso-C17:0) → Diphosphate + AMP + aihpdcoa  (cytosol)
   Genes: Oleispira_sp._MAG_03__testmultiplegenomes.RAST.CDS.178 or Oleispira_sp._MAG_03__testmultiplegenomes.RAST.CDS.3343 or Oleispira_sp._MAG_03__testmultiplegenomes.RAST.CDS.1347 or Oleispira_sp._MAG_03__testmultiplegenomes.RAST.CDS.3188

59. anteisoheptadecanoyl glycerol 3 phosphate O acyltransferase (R_rxn10206), EC 2.3.1.15
   Glycerol 3-phosphate + aihpdcoa → CoA + 1aihpdecg3p  (cytosol)
   Genes: Oleispira_sp._MAG_03__testmultiplegenomes.RAST.CDS.2869

60. anteisoheptadecanoyl 1 acylglycerol 3 phosphate O acyltransferase (R_rxn10215), EC 2.3.1.51
   aihpdcoa + 1aihpdecg3p → H+ + CoA + paai17  (cytosol)
   Genes: Oleispira_sp._MAG_03__testmultiplegenomes.RAST.CDS.609 or Oleispira_sp._MAG_03__testmultiplegenomes.RAST.CDS.2611

61. anteisoheptadecanoyl phosphatidate cytidylyltransferase (R_rxn10221), EC 2.7.7.41
   CTP + paai17 → H+ + Diphosphate + cdpdaihpdecg  (cytosol)
   Genes: Oleispira_sp._MAG_03__testmultiplegenomes.RAST.CDS.1864 or Oleispira_sp._MAG_03__testmultiplegenomes.RAST.CDS.1511

62. anteisoheptadecanoyl CDPdiacylglycerol serine O phosphatidyltransferase (R_rxn10227), EC 2.7.8.8
   L-Serine + cdpdaihpdecg → 2 H+ + CMP + psai17  (cytosol)
   Genes: Oleispira_sp._MAG_03__testmultiplegenomes.RAST.CDS.18 or Oleispira_sp._MAG_03__testmultiplegenomes.RAST.CDS.1795

63. anteisoheptadecanoyl phosphatidylserine decarboxylase (R_rxn10233), EC 4.1.1.65
   2 H+ + psai17 → CO2 + peai17  (cytosol)
   Genes: Oleispira_sp._MAG_03__testmultiplegenomes.RAST.CDS.1714

64. anteisoheptadecanoyl CDPdiacylglycerol sn glycerol 3 phosphate 3 phosphatidyltransferase (R_rxn10260), EC 2.7.8.5
   Glycerol 3-phosphate + cdpdaihpdecg ⇌ CMP + pgpai17  (cytosol)
   Genes: Oleispira_sp._MAG_03__testmultiplegenomes.RAST.CDS.1137

65. anteisoheptadecanoyl Phosphatidylglycerophosphate phosphohydrolase (R_rxn10266), EC 3.1.3.27
   H2O + pgpai17 → H+ + Phosphate + pgai17  (cytosol)
   Genes: Oleispira_sp._MAG_03__testmultiplegenomes.RAST.CDS.1626

66. FACOAL170ISO (R_rxn05252), EC 6.2.1.3
   ATP + CoA + Fatty acid (Iso-C17:0) → Diphosphate + AMP + ihpdcoa  (cytosol)
   Genes: Oleispira_sp._MAG_03__testmultiplegenomes.RAST.CDS.3188 or Oleispira_sp._MAG_03__testmultiplegenomes.RAST.CDS.1347 or Oleispira_sp._MAG_03__testmultiplegenomes.RAST.CDS.3343 or Oleispira_sp._MAG_03__testmultiplegenomes.RAST.CDS.178

67. isoheptadecanoyl glycerol 3 phosphate O acyltransferase (R_rxn10205), EC 2.3.1.15
   Glycerol 3-phosphate + ihpdcoa → CoA + 1ihpdecg3p  (cytosol)
   Genes: Oleispira_sp._MAG_03__testmultiplegenomes.RAST.CDS.2869

68. isoheptadecanoyl 1 acylglycerol 3 phosphate O acyltransferase (R_rxn10214), EC 2.3.1.51
   ihpdcoa + 1ihpdecg3p → H+ + CoA + pai17  (cytosol)
   Genes: Oleispira_sp._MAG_03__testmultiplegenomes.RAST.CDS.609 or Oleispira_sp._MAG_03__testmultiplegenomes.RAST.CDS.2611

69. isoheptadecanoyl phosphatidate cytidylyltransferase (R_rxn10220), EC 2.7.7.41
   CTP + pai17 → H+ + Diphosphate + cdpdihpdecg  (cytosol)
   Genes: Oleispira_sp._MAG_03__testmultiplegenomes.RAST.CDS.1864 or Oleispira_sp._MAG_03__testmultiplegenomes.RAST.CDS.1511

70. isoheptadecanoyl CDPdiacylglycerol serine O phosphatidyltransferase (R_rxn10226), EC 2.7.8.8
   L-Serine + cdpdihpdecg → 2 H+ + CMP + psi17  (cytosol)
   Genes: Oleispira_sp._MAG_03__testmultiplegenomes.RAST.CDS.1795 or Oleispira_sp._MAG_03__testmultiplegenomes.RAST.CDS.18

71. isoheptadecanoyl phosphatidylserine decarboxylase (R_rxn10232), EC 4.1.1.65
   2 H+ + psi17 → CO2 + pei17  (cytosol)
   Genes: Oleispira_sp._MAG_03__testmultiplegenomes.RAST.CDS.1714

72. isoheptadecanoyl CDPdiacylglycerol sn glycerol 3 phosphate 3 phosphatidyltransferase (R_rxn10259), EC 2.7.8.5
   Glycerol 3-phosphate + cdpdihpdecg ⇌ CMP + pgpi17  (cytosol)
   Genes: Oleispira_sp._MAG_03__testmultiplegenomes.RAST.CDS.1137

73. isoheptadecanoyl Phosphatidylglycerophosphate phosphohydrolase (R_rxn10265), EC 3.1.3.27
   H2O + pgpi17 → H+ + Phosphate + pgi17  (cytosol)
   Genes: Oleispira_sp._MAG_03__testmultiplegenomes.RAST.CDS.1626

74. 4 methyl 3 hydroxy hexanoyl ACP hydro lyase (R_rxn05361), EC 4.2.1.0
   4-methyl-3-hydroxy-hexanoyl-ACP ⇌ H2O + 4mthex2eACP  (cytosol)
   Genes: Oleispira_sp._MAG_03__testmultiplegenomes.RAST.CDS.1858 or Oleispira_sp._MAG_03__testmultiplegenomes.RAST.CDS.1628

75. 4 methyl trans hex 2 enoyl ACP NAD plus oxidoreductase A specific (R_rxn05433), EC 1.3.1.0
   H+ + NADH + 4mthex2eACP → NAD+ + 4mhexACP  (cytosol)
   Genes: Oleispira_sp._MAG_03__testmultiplegenomes.RAST.CDS.1035 or Oleispira_sp._MAG_03__testmultiplegenomes.RAST.CDS.2539

76. 6 methyl 3 hydroxy octanoyl ACP hydro lyase (R_rxn05365), EC 4.2.1.0
   6m3hocACP ⇌ H2O + 6mtoct2eACP  (cytosol)
   Genes: Oleispira_sp._MAG_03__testmultiplegenomes.RAST.CDS.1628

77. 6 methyl trans oct 2 enoyl ACP NAD plus oxidoreductase A specific (R_rxn05434), EC 1.3.1.0
   H+ + NADH + 6mtoct2eACP → NAD+ + 6mocACP  (cytosol)
   Genes: Oleispira_sp._MAG_03__testmultiplegenomes.RAST.CDS.2539 or Oleispira_sp._MAG_03__testmultiplegenomes.RAST.CDS.1035

78. 8 methyl 3 hydroxy decanoyl ACP hydro lyase (R_rxn05369), EC 4.2.1.0
   8m3hdcaACP ⇌ H2O + 8mtdec2eACP  (cytosol)
   Genes: Oleispira_sp._MAG_03__testmultiplegenomes.RAST.CDS.1628

79. 8 methyl trans dec 2 enoyl ACP NAD plus oxidoreductase A specific (R_rxn05435), EC 1.3.1.0
   H+ + NADH + 8mtdec2eACP → NAD+ + 8mdcaACP  (cytosol)
   Genes: Oleispira_sp._MAG_03__testmultiplegenomes.RAST.CDS.2539 or Oleispira_sp._MAG_03__testmultiplegenomes.RAST.CDS.1035

80. 10 methyl 3 hydroxy dodecanoyl ACP hydro lyase (R_rxn05373), EC 4.2.1.0
   10m3hddcaACP ⇌ H2O + 10mtddec2eACP  (cytosol)
   Genes: Oleispira_sp._MAG_03__testmultiplegenomes.RAST.CDS.1858 or Oleispira_sp._MAG_03__testmultiplegenomes.RAST.CDS.1628

81. 10 methyl trans dodec 2 enoyl ACP NAD plus oxidoreductase A specific (R_rxn05436), EC 1.3.1.0
   H+ + NADH + 10mtddec2eACP → NAD+ + 10mddcaACP  (cytosol)
   Genes: Oleispira_sp._MAG_03__testmultiplegenomes.RAST.CDS.2539 or Oleispira_sp._MAG_03__testmultiplegenomes.RAST.CDS.1035

82. 12 methyl 3 hydroxy tetra decanoyl ACP hydro lyase (R_rxn05377), EC 4.2.1.0
   12m3hmyrsACP ⇌ H2O + 12mtmrs2eACP  (cytosol)
   Genes: Oleispira_sp._MAG_03__testmultiplegenomes.RAST.CDS.1628

83. 12 methyl trans tetra dec 2 enoyl ACP NAD plus oxidoreductase A specific (R_rxn05437), EC 1.3.1.0
   H+ + NADH + 12mtmrs2eACP → NAD+ + 12mmyrsACP  (cytosol)
   Genes: Oleispira_sp._MAG_03__testmultiplegenomes.RAST.CDS.1035 or Oleispira_sp._MAG_03__testmultiplegenomes.RAST.CDS.2539

84. 14 methyl 3 hydroxy hexa decanoyl ACP hydro lyase (R_rxn05381), EC 4.2.1.0
   14m3hpalmACP ⇌ H2O + 14mtpalm2eACP  (cytosol)
   Genes: Oleispira_sp._MAG_03__testmultiplegenomes.RAST.CDS.1858 or Oleispira_sp._MAG_03__testmultiplegenomes.RAST.CDS.1628

85. 14 methyl trans hexa dec 2 enoyl ACP NAD plus oxidoreductase A specific (R_rxn05438), EC 1.3.1.0
   H+ + NADH + 14mtpalm2eACP → NAD+ + 14mpalmACP  (cytosol)
   Genes: Oleispira_sp._MAG_03__testmultiplegenomes.RAST.CDS.2539 or Oleispira_sp._MAG_03__testmultiplegenomes.RAST.CDS.1035

86. 5 methyl 3 hydroxy hexanoyl ACP hydro lyase (R_rxn05386), EC 4.2.1.0
   5m3hhexACP ⇌ H2O + 5mthex2eACP  (cytosol)
   Genes: Oleispira_sp._MAG_03__testmultiplegenomes.RAST.CDS.1858 or Oleispira_sp._MAG_03__testmultiplegenomes.RAST.CDS.1628

87. 5 methyl trans hex 2 enoyl ACP NAD plus oxidoreductase A specific (R_rxn05439), EC 1.3.1.0
   H+ + NADH + 5mthex2eACP → NAD+ + 5mhexACP  (cytosol)
   Genes: Oleispira_sp._MAG_03__testmultiplegenomes.RAST.CDS.1035 or Oleispira_sp._MAG_03__testmultiplegenomes.RAST.CDS.2539

88. 7 methyl 3 hydroxy octanoyl ACP hydro lyase (R_rxn05390), EC 4.2.1.0
   7m3hocACP ⇌ H2O + 7mtoct2eACP  (cytosol)
   Genes: Oleispira_sp._MAG_03__testmultiplegenomes.RAST.CDS.1858 or Oleispira_sp._MAG_03__testmultiplegenomes.RAST.CDS.1628

89. 7 methyl trans oct 2 enoyl ACP NAD plus oxidoreductase A specific (R_rxn05440), EC 1.3.1.0
   H+ + NADH + 7mtoct2eACP → NAD+ + 7mocACP  (cytosol)
   Genes: Oleispira_sp._MAG_03__testmultiplegenomes.RAST.CDS.2539 or Oleispira_sp._MAG_03__testmultiplegenomes.RAST.CDS.1035

90. 9 methyl 3 hydroxy decanoyl ACP hydro lyase (R_rxn05394), EC 4.2.1.0
   9m3hdcaACP ⇌ H2O + 9mtdec2eACP  (cytosol)
   Genes: Oleispira_sp._MAG_03__testmultiplegenomes.RAST.CDS.1628

91. 9 methyl trans dec 2 enoyl ACP NAD plus oxidoreductase A specific (R_rxn05441), EC 1.3.1.0
   H+ + NADH + 9mtdec2eACP → NAD+ + 9mdcaACP  (cytosol)
   Genes: Oleispira_sp._MAG_03__testmultiplegenomes.RAST.CDS.2539 or Oleispira_sp._MAG_03__testmultiplegenomes.RAST.CDS.1035

92. 11 methyl 3 hydroxy dodecanoyl ACP hydro lyase (R_rxn05398), EC 4.2.1.0
   11m3hddcaACP ⇌ H2O + 11mtddec2eACP  (cytosol)
   Genes: Oleispira_sp._MAG_03__testmultiplegenomes.RAST.CDS.1628 or Oleispira_sp._MAG_03__testmultiplegenomes.RAST.CDS.1858

93. 11 methyl trans dodec 2 enoyl ACP NAD plus oxidoreductase A specific (R_rxn05442), EC 1.3.1.0
   H+ + NADH + 11mtddec2eACP → NAD+ + 11mddcaACP  (cytosol)
   Genes: Oleispira_sp._MAG_03__testmultiplegenomes.RAST.CDS.1035 or Oleispira_sp._MAG_03__testmultiplegenomes.RAST.CDS.2539

94. 13 methyl 3 hydroxy tetra decanoyl ACP hydro lyase (R_rxn05402), EC 4.2.1.0
   13m3hmyrsACP ⇌ H2O + 13mtmrs2eACP  (cytosol)
   Genes: Oleispira_sp._MAG_03__testmultiplegenomes.RAST.CDS.1628

95. 13 methyl trans tetra dec 2 enoyl ACP NAD plus oxidoreductase A specific (R_rxn05443), EC 1.3.1.0
   H+ + NADH + 13mtmrs2eACP → NAD+ + 13mmyrsACP  (cytosol)
   Genes: Oleispira_sp._MAG_03__testmultiplegenomes.RAST.CDS.2539 or Oleispira_sp._MAG_03__testmultiplegenomes.RAST.CDS.1035

96. 15 methyl 3 hydroxy hexa decanoyl ACP hydro lyase (R_rxn05406), EC 4.2.1.0
   15m3hpalmACP ⇌ H2O + 15mtpalm2eACP  (cytosol)
   Genes: Oleispira_sp._MAG_03__testmultiplegenomes.RAST.CDS.1628 or Oleispira_sp._MAG_03__testmultiplegenomes.RAST.CDS.1858

97. 15 methyl trans hexa dec 2 enoyl ACP NAD plus oxidoreductase A specific (R_rxn05444), EC 1.3.1.0
   H+ + NADH + 15mtpalm2eACP → NAD+ + 15mpalmACP  (cytosol)
   Genes: Oleispira_sp._MAG_03__testmultiplegenomes.RAST.CDS.1035 or Oleispira_sp._MAG_03__testmultiplegenomes.RAST.CDS.2539

98. 4 methyl trans pent 2 enoyl ACP NAD plus oxidoreductase A specific (R_rxn05445), EC 1.3.1.0
   H+ + NADH + 4mtpent2eACP → NAD+ + 4mpentACP  (cytosol)
   Genes: Oleispira_sp._MAG_03__testmultiplegenomes.RAST.CDS.1035 or Oleispira_sp._MAG_03__testmultiplegenomes.RAST.CDS.2539

99. 6 methyl trans hept 2 enoyl ACP NAD plus oxidoreductase A specific (R_rxn05446), EC 1.3.1.0
   H+ + NADH + 6mthept2eACP → NAD+ + 6mheptACP  (cytosol)
   Genes: Oleispira_sp._MAG_03__testmultiplegenomes.RAST.CDS.2539 or Oleispira_sp._MAG_03__testmultiplegenomes.RAST.CDS.1035

100. 8 methyl trans non 2 enoyl ACP NAD plus oxidoreductase A specific (R_rxn05447), EC 1.3.1.0
   H+ + NADH + 8mtnon2eACP → NAD+ + 8mnonACP  (cytosol)
   Genes: Oleispira_sp._MAG_03__testmultiplegenomes.RAST.CDS.2539 or Oleispira_sp._MAG_03__testmultiplegenomes.RAST.CDS.1035

101. 10 methyl trans undec 2 enoyl ACP NAD plus oxidoreductase A specific (R_rxn05448), EC 1.3.1.0
   H+ + NADH + 10mtundec2eACP → NAD+ + 10mundecACP  (cytosol)
   Genes: Oleispira_sp._MAG_03__testmultiplegenomes.RAST.CDS.1035 or Oleispira_sp._MAG_03__testmultiplegenomes.RAST.CDS.2539

102. 12 methyl trans tridec 2 enoyl ACP NAD plus oxidoreductase A specific (R_rxn05449), EC 1.3.1.0
   H+ + NADH + 12mttritec2eACP → NAD+ + 12mtridecACP  (cytosol)
   Genes: Oleispira_sp._MAG_03__testmultiplegenomes.RAST.CDS.2539 or Oleispira_sp._MAG_03__testmultiplegenomes.RAST.CDS.1035

103. 14 methyl trans pentadec 2 enoyl ACP NAD plus oxidoreductase A specific (R_rxn05450), EC 1.3.1.0
   H+ + NADH + 14mtpentdec2eACP → NAD+ + 14mpentdecACP  (cytosol)
   Genes: Oleispira_sp._MAG_03__testmultiplegenomes.RAST.CDS.1035 or Oleispira_sp._MAG_03__testmultiplegenomes.RAST.CDS.2539

104. Acyl carrier protein acetyltransferase (R_rxn05457)
   CoA + Myristoyl-ACP (n-C14:0ACP) ⇌ Tetradecanoyl-CoA (n-C14:0CoA) + ACP  (cytosol)
   Genes: Oleispira_sp._MAG_03__testmultiplegenomes.RAST.CDS.2219

105. stearyl ACP acyl carrier protein transferase (R_rxn05459), EC 2.3.1.3
   H+ + CoA + Octadecanoyl-ACP (n-C18:0ACP) ⇌ ACP + Stearoyl-CoA (n-C18:0CoA)  (cytosol)
   Genes: Oleispira_sp._MAG_03__testmultiplegenomes.RAST.CDS.2219

106. acyl acyl carrier protein synthetase n C14 1 (R_rxn08015), EC 6.2.1.20
   ATP + ACP + Tetradecenoate (n-C14:1) → 2 H+ + Diphosphate + AMP + Cis-tetradec-7-enoyl-[acyl-carrier protein] (n-C14:1)  (cytosol)
   Genes: Oleispira_sp._MAG_03__testmultiplegenomes.RAST.CDS.2217

107. 1 tetradec 7 enoyl sn glycerol 3 phosphate O acyltransferase n C14 1 (R_rxn08085), EC 2.3.1.51
   H+ + Cis-tetradec-7-enoyl-[acyl-carrier protein] (n-C14:1) + 1-tetradec-7-enoyl-sn-glycerol 3-phosphate → ACP + 1,2-ditetradec-7-enoyl-sn-glycerol 3-phosphate  (cytosol)
   Genes: Oleispira_sp._MAG_03__testmultiplegenomes.RAST.CDS.609 or Oleispira_sp._MAG_03__testmultiplegenomes.RAST.CDS.2611

108. palmitate acyl carrier protein ligase (R_rxn08016), EC 6.2.1.20
   ATP + Hexadecanoate (n-C16:0) + ACP → 2 H+ + Diphosphate + AMP + Palmitoyl-ACP (n-C16:0ACP)  (cytosol)
   Genes: Oleispira_sp._MAG_03__testmultiplegenomes.RAST.CDS.315

109. 3 Oxooctodecanoyl ACP malonyl acyl carrier protein C acyltransferase decarboxylating (R_rxn05460), EC 2.3.1.0
   Palmitoyl-ACP (n-C16:0ACP) + Malonyl-[acyl-carrier protein] → CO2 + ACP + 3ooctdecACP  (cytosol)
   Genes: Oleispira_sp._MAG_03__testmultiplegenomes.RAST.CDS.3299 or Oleispira_sp._MAG_03__testmultiplegenomes.RAST.CDS.2216

110. 3 Hydroxyoctodecanoyl ACP NADP plus oxidoreductase (R_rxn05461), EC 1.1.1.0
   H+ + NADPH + 3ooctdecACP ⇌ NADP+ + 3hoctdecACP  (cytosol)
   Genes: Oleispira_sp._MAG_03__testmultiplegenomes.RAST.CDS.2218

111. trans Octodec 2 enoyl ACP hydro lyase (R_rxn05462), EC 4.2.1.0
   3hoctdecACP ⇌ H2O + Trans-octadec-2-enoyl-[acyl-carrier protein]  (cytosol)
   Genes: Oleispira_sp._MAG_03__testmultiplegenomes.RAST.CDS.1858

112. 3 hydroxyacyl acyl carrier protein dehydratase n C18 0 (R_rxn07979), EC 4.2.1.61
   (R)-3-Hydroxyoctadecanoyl-[acyl-carrier protein] ⇌ H2O + Trans-octadec-2-enoyl-[acyl-carrier protein]  (cytosol)
   Genes: Oleispira_sp._MAG_03__testmultiplegenomes.RAST.CDS.1858

113. enoyl acyl carrier protein reductase NADH n C18 0 (R_rxn08396), EC 1.3.1.9
   H+ + NADH + Trans-octadec-2-enoyl-[acyl-carrier protein] ⇌ NAD+ + Octadecanoyl-ACP (n-C18:0ACP)  (cytosol)
   Genes: Oleispira_sp._MAG_03__testmultiplegenomes.RAST.CDS.2539 or Oleispira_sp._MAG_03__testmultiplegenomes.RAST.CDS.1035

114. 1 octadecanoyl sn glycerol 3 phosphate O acyltransferase n C18 0 (R_rxn08088), EC 2.3.1.51
   2 H+ + Octadecanoyl-ACP (n-C18:0ACP) + 1-octadecanoyl-sn-glycerol 3-phosphate → ACP + 1,2-dioctadecanoyl-sn-glycerol 3-phosphate  (cytosol)
   Genes: Oleispira_sp._MAG_03__testmultiplegenomes.RAST.CDS.609 or Oleispira_sp._MAG_03__testmultiplegenomes.RAST.CDS.2611

115. acyl acyl carrier protein synthetase n C16 1 (R_rxn08017), EC 6.2.1.20
   ATP + ACP + Hexadecenoate (n-C16:1) → 2 H+ + Diphosphate + AMP + Cis-hexadec-9-enoyl-[acyl-carrier protein] (n-C16:1)  (cytosol)
   Genes: Oleispira_sp._MAG_03__testmultiplegenomes.RAST.CDS.315 or Oleispira_sp._MAG_03__testmultiplegenomes.RAST.CDS.2217